One subsystem of BL7 (wtscott31/megasphaera-mjr8396c-gem), a genome-scale metabolic model of an organism or community that the file does not name: 25 reactions and 5 genes.

- CoA + 3-Oxoadipyl-CoA => Acetyl-CoA + Succinyl-CoA in the cytosol. Succinyl-CoA:acetyl-CoA C-acyltransferase (EC 2.3.1.16, 2.3.1.9), encoded by APHX01000022_1_45 or APHX01000022_1_46.
- 2 Acetyl-CoA <=> CoA + Acetoacetyl-CoA in the cytosol. Acetyl-CoA:acetyl-CoA C-acetyltransferase (EC 2.3.1.16, 2.3.1.9), encoded by APHX01000022_1_45 or APHX01000022_1_46.
- 2 H+ + NADPH + Acetoacetyl-CoA => NADP + 3-Hydroxybutanoyl-CoA in the cytosol. (S)-3-Hydroxybutanoyl-CoA:NADP+ oxidoreductase (EC 1.1.1.157), encoded by APHX01000071_1_32.
- H2O + H+ + Crotonyl-CoA <=> 3-Hydroxybutanoyl-CoA in the cytosol. rxn03874 (EC 4.2.1.55), encoded by APHX01000071_1_31 or APHX01000142_1_2.
- Acetyl-CoA + Propionyl-CoA <=> CoA + 2-Methylacetoacetyl-CoA in the cytosol. acetyl-CoA:propanoyl-CoA 2-C-acetyltransferase (EC 2.3.1.16, 2.3.1.9), encoded by APHX01000022_1_45 or APHX01000022_1_46.
- Acetyl-CoA + Butyryl-CoA <=> CoA + 3-Oxohexanoyl-CoA in the cytosol. butanoyl-CoA:acetyl-CoA C-butanoyltransferase (EC 2.3.1.16, 2.3.1.9), encoded by APHX01000022_1_45 or APHX01000022_1_46.
- Acetyl-CoA + Octanoyl-CoA <=> CoA + 3-Oxodecanoyl-CoA in the cytosol. Octanoyl-CoA:acetyl-CoA C-acyltransferase (EC 2.3.1.16, 2.3.1.9), encoded by APHX01000022_1_45 or APHX01000022_1_46.
- Acetyl-CoA + Myristoyl-CoA <=> CoA + 3-Oxopalmitoyl-CoA in the cytosol. myristoyl-CoA:acetylCoA C-myristoyltransferase (EC 2.3.1.16, 2.3.1.9), encoded by APHX01000022_1_45 or APHX01000022_1_46.
- Acetyl-CoA + Decanoyl-CoA <=> CoA + 3-Oxododecanoyl-CoA in the cytosol. Decanoyl-CoA:acetyl-CoA C-acyltransferase (EC 2.3.1.16, 2.3.1.9), encoded by APHX01000022_1_45 or APHX01000022_1_46.
- Acetyl-CoA + Hexanoyl-CoA <=> CoA + 3-Oxooctanoyl-CoA in the cytosol. Hexanoyl-CoA:acetyl-CoA C-acyltransferase (EC 2.3.1.16, 2.3.1.9), encoded by APHX01000022_1_45 or APHX01000022_1_46.
- CoA + Benzoyl acetyl-CoA <=> H+ + Acetyl-CoA + Benzoyl-CoA in the cytosol. rxn03796 (EC 2.3.1.16, 2.3.1.9), encoded by APHX01000022_1_45 or APHX01000022_1_46.
- Acetyl-CoA + Acyl-CoA <=> CoA + 3-Oxoacyl-CoA in the cytosol. Acyl-CoA:acetyl-CoA C-acyltransferase (EC 2.3.1.16, 2.3.1.9), encoded by APHX01000022_1_45 or APHX01000022_1_46.
- Acetyl-CoA + Lauroyl-CoA <=> CoA + 3-Oxotetradecanoyl-CoA in the cytosol. Lauroyl-CoA:acetyl-CoA C-acyltransferase (EC 2.3.1.16, 2.3.1.9), encoded by APHX01000022_1_45 or APHX01000022_1_46.
- Acetyl-CoA + OPC6-CoA <=> CoA + 3-Oxo-OPC8-CoA in the cytosol. rxn07681 (EC 2.3.1.16, 2.3.1.9), encoded by APHX01000022_1_45 or APHX01000022_1_46.
- Acetyl-CoA + OPC4-CoA <=> CoA + 3-Oxo-OPC6-CoA in the cytosol. rxn07685 (EC 2.3.1.16, 2.3.1.9), encoded by APHX01000022_1_45 or APHX01000022_1_46.
- Acetyl-CoA + (+)-7-Isojasmonic acid CoA <=> CoA + 3-Oxo-OPC4-CoA in the cytosol. rxn07689 (EC 2.3.1.16, 2.3.1.9), encoded by APHX01000022_1_45 or APHX01000022_1_46.
- Acetyl-CoA + (4Z,7Z,10Z,13Z,16Z,19Z)-Docosahexaenoyl-CoA <=> CoA + (6Z,9Z,12Z,15Z,18Z,21Z)-3-Oxotetracosahexa-6,9,12,15,18,21-enoyl-CoA in the cytosol. rxn07727 (EC 2.3.1.16, 2.3.1.9), encoded by APHX01000022_1_45 or APHX01000022_1_46.
- Acetyl-CoA + (4Z,7Z,10Z,13Z,16Z)-Docosapentaenoyl-CoA <=> CoA + (6Z,9Z,12Z,15Z,18Z)-3-Oxotetracosapenta-6,9,12,15,18-enoyl-CoA in the cytosol. rxn07743 (EC 2.3.1.16, 2.3.1.9), encoded by APHX01000022_1_45 or APHX01000022_1_46.
- CoA + 7-Methyl-3-oxo-6-octenoyl-CoA <=> Acetyl-CoA + 5-Methylhex-4-enoyl-CoA in the cytosol. 7-methyl-3-oxo-6-octenoyl-CoA:acetyl-CoA C-acyltransferase (EC 2.3.1.16, 2.3.1.9), encoded by APHX01000022_1_45 or APHX01000022_1_46.
- CoA + 5-Methyl-3-oxo-4-hexenoyl-CoA <=> H+ + Acetyl-CoA + Dimethylacryloyl-CoA in the cytosol. 3-methylcrotonyl-CoA:acetyl-CoA C-acyltransferase (EC 2.3.1.16, 2.3.1.9), encoded by APHX01000022_1_45 or APHX01000022_1_46.
- (S)-3-Hydroxybutyryl-CoA <=> H2O + Crotonyl-CoA in the cytosol. (S)-3-Hydroxybutanoyl-CoA hydro-lyase (EC 4.2.1.55), encoded by APHX01000071_1_31 or APHX01000142_1_2.
- (R)-3-Hydroxybutanoyl-CoA <=> H2O + Crotonyl-CoA in the cytosol. (3R)-3-Hydroxybutanoyl-CoA hydro-lyase (EC 4.2.1.55), encoded by APHX01000071_1_31 or APHX01000142_1_2.
- H2O + H+ + Crotonyl-CoA <=> 3-Hydroxybutyryl-CoA in the cytosol. 3-Hydroxybutyryl-CoA-hydratase (EC 4.2.1.55), encoded by APHX01000071_1_31 or APHX01000142_1_2.
- CoA + 3alpha,7alpha-Dihydroxy-5beta-24-oxocholestanoyl-CoA => Propionyl-CoA + Chenodeoxyglycocholoyl-CoA in the cytosol. acetyl-CoA C-acyltransferase, putative / 3-ketoacyl-CoA thiolase, putative (EC 2.3.1.16, 2.3.1.9), encoded by APHX01000022_1_45 or APHX01000022_1_46.
- CoA + 3-Oxostearoyl-CoA => H+ + Acetyl-CoA + Palmitoyl-CoA in the cytosol. 3-ketoacyl-CoA thiolase (EC 2.3.1.16, 2.3.1.9), encoded by APHX01000022_1_45 or APHX01000022_1_46.

Subsystem: PWY-8425